Porphyrin and chlorophyll metabolism in Clostridium sp. CAG:533
Subsystem of 1262818.0 (lanl/friendlyNets), a genome-scale metabolic model of Clostridium sp. CAG:533. It holds 14 reactions and 1 gene.
The model file names no subsystems; reactions are grouped by the subsystem or pathway that their identifiers have in BiGG, VMH, KEGG or MetaCyc, so a group may be only a fragment of its pathway.

1. L-Glutamate:tRNA(Glu) ligase (AMP-forming), EC 6.1.1.17, 6.1.1.24
   tRNA-Glu + ATP + L-Glutamate -> L-Glutamyl-tRNA-Glu + PPi + AMP + H+  (cytosol)
   Genes: CDA53115.1 or CDA53115.1

2. 5-aminolevulinate hydro-lyase (adding 5-aminolevulinate and cyclizing; porphobilinogen-forming), EC 4.2.1.24
   2 5-Aminolevulinate -> 2 H2O + H+ + Porphobilinogen  (cytosol)

3. porphobilinogen:(4-[2-carboxyethyl]-3-[carboxymethyl]pyrrol-2-yl)methyltransferase (hydrolysing), EC 2.5.1.61, 4.3.1.8
   4 Porphobilinogen + H2O -> Hydroxymethylbilane + 4 NH3  (cytosol)

4. Hydroxymethylbilane hydro-lyase(cyclizing), EC 4.2.1.75
   Hydroxymethylbilane -> UroporphyrinogenIII + H2O  (cytosol)

5. S-Adenosyl-L-methionine:uroporphyrin-III C-methyltransferase, EC 2.1.1.107
   2 S-Adenosyl-L-methionine + UroporphyrinogenIII -> 2 S-Adenosyl-homocysteine + H+ + Precorrin 2  (cytosol)

6. S-Adenosyl-L-methionine:uroporphyrin-III C-methyltransferase, EC 1.3.1.76
   Precorrin 2 + NAD -> Sirohydrochlorin + NADH + 2 H+  (cytosol)

7. S-Adenosyl-L-methionine:uroporphyrin-III C-methyltransferase, EC 4.99.1.4
   Sirohydrochlorin + Fe2+ -> 2 H+ + Siroheme  (cytosol)

8. ATP:cobinamide Cobeta-adenosyltransferase, EC 2.5.1.17
   ATP + H+ + Cobinamide -> Triphosphate + Adenosyl cobinamide  (cytosol)

9. Adenosyl cobinamide kinase, EC 2.7.1.156
   Adenosyl cobinamide + ATP -> Adenosyl cobinamide phosphate + ADP + H+  (cytosol)

10. Adenosyl cobinamide phosphate guanyltransferase, EC 2.7.7.62
   GTP + Adenosyl cobinamide phosphate -> Adenosylcobinamide-GDP + PPi + H+  (cytosol)

11. Adenosylcobalamin 5'-phosphate synthase, EC 2.7.8.26
   alpha-Ribazole + Adenosylcobinamide-GDP -> H+ + GMP + Calomide  (cytosol)

12. Nicotinate-nucleotide:dimethylbenzimidazole phospho-D-ribosyltransferase, EC 2.4.2.21
   Nicotinate ribonucleotide + Dimethylbenzimidazole -> H+ + Niacin + alpha-Ribazole 5'-phosphate  (cytosol)

13. alpha-ribazole 5-phosphate phosphatase, EC 3.1.3.73
   alpha-Ribazole 5'-phosphate + H2O -> alpha-Ribazole + Phosphate  (cytosol)

14. 7(1)-hydroxychlorophyll-a:NAD+ oxidoreductase, EC 1.1.1.294
   NAD + 7(1)-Hydroxychlorophyll a -> NADH + H+ + Chlorophyll b  (cytosol)